Glycolysis / Gluconeogenesis in Prevotella sp. CAG:386
Subsystem of 1262925.0 (lanl/friendlyNets), a genome-scale metabolic model of Prevotella sp. CAG:386. It holds 13 reactions and 14 genes.
The model file names no subsystems; reactions are grouped by the subsystem or pathway that their identifiers have in BiGG, VMH, KEGG or MetaCyc, so a group may be only a fragment of its pathway.

- Oxaloacetate + ATP → CO2 + Phosphoenolpyruvate + ADP in the cytosol. ATP:oxaloacetate carboxy-lyase (transphosphorylating;phosphoenolpyruvate-forming) (EC 4.1.1.49), encoded by CDC24549.1.
- 2-Phospho-D-glycerate ⇌ H2O + Phosphoenolpyruvate in the cytosol. 2-phospho-D-glycerate hydro-lyase (phosphoenolpyruvate-forming) (EC 4.2.1.11), encoded by CDC26012.1.
- ATP + Pyruvate → ADP + Phosphoenolpyruvate + H+ in the cytosol. ATP:pyruvate 2-O-phosphotransferase (EC 2.7.1.40), encoded by CDC28178.1.
- NAD + Phosphate + Glyceraldehyde3-phosphate ⇌ 1,3-Bisphospho-D-glycerate + NADH + H+ in the cytosol. D-Glyceraldehyde-3-phosphate:NAD+ oxidoreductase(phosphorylating) (EC 1.2.1.12, 1.2.1.59), encoded by CDC28683.1.
- ATP + 3-Phosphoglycerate ⇌ ADP + 1,3-Bisphospho-D-glycerate in the cytosol. ATP:3-phospho-D-glycerate 1-phosphotransferase (EC 2.7.2.3), encoded by CDC25825.1.
- beta-D-Glucose 6-phosphate ⇌ D-fructose-6-phosphate in the cytosol. beta-D-Glucose 6-phosphate ketol-isomerase (EC 5.3.1.9), encoded by CDC26339.1.
- Glyceraldehyde3-phosphate ⇌ Glycerone-phosphate in the cytosol. D-glyceraldehyde-3-phosphate aldose-ketose-isomerase (EC 5.3.1.1), encoded by CDC28132.1.
- 2-Phospho-D-glycerate ⇌ 3-Phosphoglycerate in the cytosol. 2-Phospho-D-glycerate 2,3-phosphomutase (EC 5.4.2.1, 5.4.2.11, 5.4.2.12), encoded by CDC29071.1.
- Ethanol + NAD ⇌ NADH + H+ + Acetaldehyde in the cytosol. Ethanol:NAD+ oxidoreductase (EC 1.1.1.1, 1.1.1.71), encoded by CDC24513.1.
- Pyruvate + TPP + H+ → 2-Hydroxyethyl-ThPP + CO2 in the cytosol. pyruvate:thiamin diphosphate acetaldehydetransferase (decarboxylating) (EC 1.2.4.1, 2.2.1.6, 4.1.1.1), encoded by CDC24191.1 and CDC24190.1.
- ATP + CoA + Acetate → PPi + AMP + Acetyl-CoA + H+ in the cytosol. Acetate:CoA ligase (AMP-forming) (EC 6.2.1.1), encoded by CDC24431.1.
- Glucose-1-phosphate ⇌ D-glucose-6-phosphate in the cytosol. alpha-D-Glucose 1-phosphate 1,6-phosphomutase (EC 5.4.2.2, 5.4.2.5), encoded by CDC27735.1.
- D-Glucose ⇌ beta-D-Glucose in the cytosol. D-glucose 1-epimerase (EC 5.1.3.3), encoded by CDC25267.1.

Genes: CDC24549.1, CDC28178.1, CDC28683.1, CDC26339.1, CDC28132.1, CDC25825.1, CDC29071.1, CDC24513.1, CDC24191.1, CDC24190.1, CDC26012.1, CDC24431.1, CDC27735.1, CDC25267.1